One subsystem of blankName (saracardoso/Metabolic_Models), a genome-scale metabolic model of Homo sapiens: 4034 reactions and 586 genes (part 1 of 21).

- glucosyl-(alpha-D-mannosyl)6-beta-D-mannosyl-diacetylchitobiosyl-L-asparagine (protein) [endoplasmic reticulum] -> glucosyl-(alpha-D-mannosyl)6-beta-D-mannosyl-diacetylchitobiosyl-L-asparagine (protein) [Golgi apparatus]. MAR07294, no gene assigned.
- (alpha-D-Glucosyl)3-(alpha-D-mannosyl)8-beta-D-mannosyl-diacetylchitobiosyl-L-asparagine (protein) [endoplasmic reticulum] -> (alpha-D-Glucosyl)3-(alpha-D-mannosyl)8-beta-D-mannosyl-diacetylchitobiosyl-L-asparagine (protein) [Golgi apparatus]. MAR07295, no gene assigned. Closed in the default model.
- (alpha-D-Glucosyl)2-(alpha-D-mannosyl)8-beta-D-mannosyl-diacetylchitobiosyl-L-asparagine (protein) [endoplasmic reticulum] -> (alpha-D-Glucosyl)2-(alpha-D-mannosyl)8-beta-D-mannosyl-diacetylchitobiosyl-L-asparagine (protein) [Golgi apparatus]. MAR07296, no gene assigned. Closed in the default model.
- (alpha-D-Glucosyl)-(alpha-D-mannosyl)8-beta-D-mannosyl-diacetylchitobiosyl-L-asparagine (protein) [endoplasmic reticulum] -> (alpha-D-Glucosyl)-(alpha-D-mannosyl)8-beta-D-mannosyl-diacetylchitobiosyl-L-asparagine (protein) [Golgi apparatus]. MAR07297, no gene assigned. Closed in the default model.
- glucosyl-(alpha-D-mannosyl)7-beta-D-mannosyl-diacetylchitobiosyl-L-asparagine, isoform B (protein) [endoplasmic reticulum] -> glucosyl-(alpha-D-mannosyl)7-beta-D-mannosyl-diacetylchitobiosyl-L-asparagine, isoform B (protein) [Golgi apparatus]. MAR07298, no gene assigned. Closed in the default model.
- glucosyl-(alpha-D-mannosyl)7-beta-D-mannosyl-diacetylchitobiosyl-L-asparagine, isoform C (protein) [endoplasmic reticulum] -> glucosyl-(alpha-D-mannosyl)7-beta-D-mannosyl-diacetylchitobiosyl-L-asparagine, isoform C (protein) [Golgi apparatus]. MAR07299, no gene assigned. Closed in the default model.
- (alpha-D-mannosyl)7-beta-D-mannosyl-diacetylchitobiosyl-L-asparagine, isoform B (protein) [endoplasmic reticulum] -> (alpha-D-mannosyl)7-beta-D-mannosyl-diacetylchitobiosyl-L-asparagine, isoform B (protein) [Golgi apparatus]. MAR07300, no gene assigned. Closed in the default model.
- (4Z,7Z,10Z,13Z,16Z,19Z)-docosahexaenoyl-CoA [cytosol] <-> (4Z,7Z,10Z,13Z,16Z,19Z)-docosahexaenoyl-CoA [peroxisome]. MAR02514, no gene assigned.
- (4Z,7Z,10Z,13Z,16Z)-docosapentaenoyl-CoA [cytosol] <-> (4Z,7Z,10Z,13Z,16Z)-docosapentaenoyl-CoA [peroxisome]. MAR02412, no gene assigned.
- acetyl-CoA [cytosol] <-> acetyl-CoA [peroxisome]. MAR03106, no gene assigned.
- phytanoyl-CoA [cytosol] <-> phytanoyl-CoA [peroxisome]. MAR03481, encoded by SCP2.
- 4(R),8-dimethyl-nonanoyl-CoA [cytosol] <-> 4(R),8-dimethyl-nonanoyl-CoA [peroxisome]. MAR03517, no gene assigned.
- 3alpha,7alpha,12alpha-trihydroxy-5beta-cholestanate [cytosol] -> 3alpha,7alpha,12alpha-trihydroxy-5beta-cholestanate [endoplasmic reticulum]. MAR01619 (EC 6.2.1.7), encoded by SLC27A5 or SLC27A2. PMID 12543708. Closed in the default model.
- 3alpha,7alpha,12alpha-trihydroxy-5beta-cholestanate [cytosol] <-> 3alpha,7alpha,12alpha-trihydroxy-5beta-cholestanate [mitochondria]. MAR01620 (EC 6.2.1.7), encoded by SLC27A5 or SLC27A2. PMID 12543708.
- 3alpha,7alpha,12alpha-trihydroxy-5beta-cholestanate [mitochondria] -> 3alpha,7alpha,12alpha-trihydroxy-5beta-cholestanate [peroxisome]. Lipid, Flip-Flop Intracellular Transport (EC 2.3.1.21), no gene assigned. PMID 12840657. Closed in the default model.
- 3alpha,7alpha,12alpha-trihydroxy-5beta-cholestanate [cytosol] + ATP [cytosol] + H2O [cytosol] -> 3alpha,7alpha,12alpha-trihydroxy-5beta-cholestanate [peroxisome] + ADP [cytosol] + H+ [cytosol] + Pi [cytosol]. MAR01622, encoded by ABCD3. PMID 17173541. Closed in the default model.
- 3alpha,7alpha,12alpha-trihydroxy-5beta-cholestanate [cytosol] -> 3alpha,7alpha,12alpha-trihydroxy-5beta-cholestanate [peroxisome]. MAR01623, no gene assigned. Closed in the default model.
- 25(R)THCA-CoA [cytosol] <-> 25(R)THCA-CoA [peroxisome]. MAR01629 (EC 1.14.13.95), encoded by CYP8B1. PMID 12543708.
- 25(R)THCA-CoA [cytosol] <-> 25(R)THCA-CoA [mitochondria]. MAR01630 (EC 1.14.13.95), encoded by CYP8B1. PMID 12543708.
- 25(R)THCA-CoA [cytosol] -> 25(R)THCA-CoA [endoplasmic reticulum]. MAR01631 (EC 1.14.13.95), encoded by CYP8B1. PMID 12543708. Closed in the default model.
- 25(R)THCA-CoA [endoplasmic reticulum] + ATP [endoplasmic reticulum] + H2O [endoplasmic reticulum] -> 25(R)THCA-CoA [peroxisome] + ADP [endoplasmic reticulum] + H+ [endoplasmic reticulum] + Pi [endoplasmic reticulum]. Postulated Transport Reaction, no gene assigned. PMID 12543708, 17034878. Closed in the default model.
- cholate [peroxisome] -> cholate [cytosol]. MAR01665 (EC 6.2.1.7), encoded by SLC27A5 or SLC27A2. PMID 12543708.
- cholate [cytosol] <-> cholate [endoplasmic reticulum]. MAR01850, no gene assigned. PMID 15975683.
- ATP [cytosol] + cholate [cytosol] + H2O [cytosol] -> ADP [cytosol] + cholate [extracellular] + H+ [cytosol] + Pi [cytosol]. MAR08658, encoded by ABCB11 or ABCC3. Closed in the default model.
- cholate [extracellular] + HCO3- [cytosol] -> cholate [cytosol] + HCO3- [extracellular]. MAR08659, encoded by SLCO1A2 or SLCO1B3 or SLCO1B1. Closed in the default model.
- GSH [cytosol] + HCO3- [cytosol] + lithocholate [extracellular] <-> GSH [extracellular] + HCO3- [extracellular] + lithocholate [cytosol]. MAR06060, encoded by SLCO1A2 and SLCO1B3. PMID 11076394, 11076396, 14579113.
- GSH [cytosol] + HCO3- [cytosol] + taurolithocholate [extracellular] <-> GSH [extracellular] + HCO3- [extracellular] + taurolithocholate [cytosol]. MAR06061, encoded by SLCO1A2 and SLCO1B3. PMID 11076394, 11076396, 14579113.
- GSH [cytosol] + HCO3- [cytosol] + ursodeoxycholate [extracellular] <-> GSH [extracellular] + HCO3- [extracellular] + ursodeoxycholate [cytosol]. MAR06063, encoded by SLCO1A2 and SLCO1B3. PMID 11076394, 11076396, 14579113.
- GSH [cytosol] + HCO3- [cytosol] + tauroursodeoxycholate [extracellular] <-> GSH [extracellular] + HCO3- [extracellular] + tauroursodeoxycholate [cytosol]. MAR06064, encoded by SLCO1A2 and SLCO1B3. PMID 11076394, 11076396, 14579113.
- glycoursodeoxycholate [extracellular] + GSH [cytosol] + HCO3- [cytosol] <-> glycoursodeoxycholate [cytosol] + GSH [extracellular] + HCO3- [extracellular]. MAR06065, encoded by SLCO1A2 and SLCO1B3. PMID 11076394, 11076396, 14579113.
- GSH [cytosol] + HCO3- [cytosol] + sulfoglycolithocholate [extracellular] <-> GSH [extracellular] + HCO3- [extracellular] + sulfoglycolithocholate [cytosol]. MAR06066, encoded by SLCO1A2 and SLCO1B3. PMID 11076394, 11076396, 14579113.
- bilirubin [extracellular] + GSH [cytosol] + HCO3- [cytosol] <-> bilirubin [cytosol] + GSH [extracellular] + HCO3- [extracellular]. MAR06095, encoded by SLCO1A2 and SLCO1B3. PMID 11076394, 11076396, 14579113.
- bilirubin [cytosol] <-> bilirubin [endoplasmic reticulum]. MAR04765, no gene assigned. PMID 12883891, 12856180, 11023036, 1554704, 18021224, 4553030, 793184, 8725559, 8781017, 12739169.
- bilirubin [cytosol] + Na+ [cytosol] -> bilirubin [endoplasmic reticulum] + Na+ [endoplasmic reticulum]. MAR05004, encoded by CP. PMID 11023036, 1554704, 18021224, 4553030, 8725559. Closed in the default model.
- GSH [cytosol] + HCO3- [cytosol] + thyroxine [extracellular] <-> GSH [extracellular] + HCO3- [extracellular] + thyroxine [cytosol]. MAR06097, encoded by SLCO1A2 and SLCO1B3. PMID 11076394, 11076396, 14579113.
- GSH [cytosol] + HCO3- [cytosol] + leukotriene C4 [extracellular] <-> GSH [extracellular] + HCO3- [extracellular] + leukotriene C4 [cytosol]. MAR06103, encoded by SLCO1B1. PMID 11076394, 11076396, 14579113.
- GSH [cytosol] + HCO3- [cytosol] + leukotriene E4 [extracellular] <-> GSH [extracellular] + HCO3- [extracellular] + leukotriene E4 [cytosol]. MAR06106, encoded by SLCO1B1. PMID 11076394, 11076396, 14579113.
- GSH [cytosol] + HCO3- [cytosol] + serotonin [extracellular] <-> GSH [extracellular] + HCO3- [extracellular] + serotonin [cytosol]. MAR06215, encoded by SLCO1A2 and SLCO1B3. PMID 14579113.
- GSH [cytosol] + HCO3- [cytosol] + LTD4 [extracellular] <-> GSH [extracellular] + HCO3- [extracellular] + LTD4 [cytosol]. MAR06219, encoded by SLCO2A1. PMID 11076394, 11076396, 14579113.
- 20-hydroxy-arachidonate [cytosol] + GSH [extracellular] + HCO3- [extracellular] -> 20-hydroxy-arachidonate [extracellular] + GSH [cytosol] + HCO3- [cytosol]. MAR06220, encoded by SLCO2A1. PMID 11076394, 11076396, 14579113. Closed in the default model.
- ATP [cytosol] + GSH [cytosol] + H2O [cytosol] -> ADP [cytosol] + GSH [mitochondria] + H+ [cytosol] + Pi [cytosol]. MAR08771, no gene assigned. Closed in the default model.
- AKG [cytosol] + GSH [mitochondria] <-> AKG [mitochondria] + GSH [cytosol]. MAR06391, encoded by SLC25A11. PMID 15845418.
- AKG [cytosol] + L-2-aminoadipate [mitochondria] <-> AKG [mitochondria] + L-2-aminoadipate [cytosol]. MAR08022, encoded by SLC25A21.
- 2-oxoadipate [cytosol] + AKG [mitochondria] -> 2-oxoadipate [mitochondria] + AKG [cytosol]. MAR04237, encoded by SLC25A21. PMID 14598172. Closed in the default model.
- AKG [cytosol] + pyruvate [extracellular] -> AKG [extracellular] + pyruvate [cytosol]. MAR06014, encoded by SLC16A8 or SLC16A6 or SLC16A7 or SLC16A3 or SLC16A1 or SLC16A4 or SLC16A5. PMID 12739169. Closed in the default model.
- AKG [extracellular] + Na+ [extracellular] -> AKG [cytosol] + Na+ [cytosol]. MAR04933, encoded by SLC25A19. PMID 11287335, 11327718. Closed in the default model.
- acetate [extracellular] + AKG [cytosol] <-> acetate [cytosol] + AKG [extracellular]. MAR06022, encoded by SLC16A8 or SLC16A6 or SLC16A7 or SLC16A3 or SLC16A1 or SLC16A4 or SLC16A5. PMID 12739169.
- acetate [cytosol] + acetoacetate [extracellular] -> acetate [extracellular] + acetoacetate [cytosol]. MAR06001, encoded by SLC16A8 or SLC16A6 or SLC16A7 or SLC16A3 or SLC16A1 or SLC16A4 or SLC16A5. PMID 12739169. Closed in the default model.
- acetate [extracellular] + Na+ [extracellular] -> acetate [cytosol] + Na+ [cytosol]. MAR04934, no gene assigned. PMID 12107270, 12739169, 12829793, 17245649, 18375207, 8476015, 8557697, 9786900. Closed in the default model.
- acetate [cytosol] + pyruvate [extracellular] -> acetate [extracellular] + pyruvate [cytosol]. MAR06015, encoded by SLC16A8 or SLC16A6 or SLC16A7 or SLC16A3 or SLC16A1 or SLC16A4 or SLC16A5. PMID 12739169. Closed in the default model.
- acetate [extracellular] + H+ [extracellular] -> acetate [cytosol] + H+ [cytosol]. MAR04935, encoded by SLC16A8 or SLC16A6 or SLC16A7 or SLC16A3 or SLC16A1 or SLC16A4 or SLC16A5. PMID 12107270, 12739169, 12829793, 17173541, 17245649, 18305372, 18375207, 8476015, 8557697, 9651205, 9786900. Closed in the default model.
- acetate [cytosol] + formate [extracellular] -> acetate [extracellular] + formate [cytosol]. MAR06031, encoded by SLC16A8 or SLC16A6 or SLC16A7 or SLC16A3 or SLC16A1 or SLC16A4 or SLC16A5. PMID 12739169. Closed in the default model.
- 2-hydroxybutyrate [cytosol] + acetate [extracellular] -> 2-hydroxybutyrate [extracellular] + acetate [cytosol]. MAR06008, encoded by SLC16A8 or SLC16A6 or SLC16A7 or SLC16A3 or SLC16A1 or SLC16A4 or SLC16A5. PMID 12739169. Closed in the default model.
- (R)-3-hydroxybutanoate [cytosol] + 2-hydroxybutyrate [extracellular] -> (R)-3-hydroxybutanoate [extracellular] + 2-hydroxybutyrate [cytosol]. MAR06054, encoded by SLC16A8 or SLC16A6 or SLC16A7 or SLC16A3 or SLC16A1 or SLC16A4 or SLC16A5. PMID 12739169. Closed in the default model.
- (R)-3-hydroxybutanoate [extracellular] + H+ [extracellular] -> (R)-3-hydroxybutanoate [cytosol] + H+ [cytosol]. MAR05018, encoded by SLC16A8 or SLC16A6 or SLC16A7 or SLC16A3 or SLC16A1 or SLC16A4 or SLC16A5. PMID 12739169, 18305372. Closed in the default model.
- (R)-3-hydroxybutanoate [cytosol] + pyruvate [extracellular] -> (R)-3-hydroxybutanoate [extracellular] + pyruvate [cytosol]. MAR06021, encoded by SLC16A8 or SLC16A6 or SLC16A7 or SLC16A3 or SLC16A1 or SLC16A4 or SLC16A5. PMID 12739169. Closed in the default model.
- (R)-3-hydroxybutanoate [cytosol] + butyrate [extracellular] <-> (R)-3-hydroxybutanoate [extracellular] + butyrate [cytosol]. MAR06052, encoded by SLC16A8 or SLC16A6 or SLC16A7 or SLC16A3 or SLC16A1 or SLC16A4 or SLC16A5. PMID 12739169.
- butyrate [cytosol] + pyruvate [extracellular] -> butyrate [extracellular] + pyruvate [cytosol]. MAR06019, encoded by SLC16A8 or SLC16A6 or SLC16A7 or SLC16A3 or SLC16A1 or SLC16A4 or SLC16A5. PMID 12739169. Closed in the default model.
- butyrate [extracellular] -> butyrate [cytosol]. MAR00155, encoded by SLC27A6 or FABP3 or SLC27A1 or CD36 or SLC27A3 or FABP2 or FABP1 or FABP7 or FABP5 or SLC27A4 or FABP6 or FABP4 or FABP12 or FABP9. Closed in the default model.
- butyrate [cytosol] + formate [extracellular] -> butyrate [extracellular] + formate [cytosol]. MAR06039, encoded by SLC16A8 or SLC16A6 or SLC16A7 or SLC16A3 or SLC16A1 or SLC16A4 or SLC16A5. PMID 12739169. Closed in the default model.
- 2-hydroxybutyrate [cytosol] + butyrate [extracellular] -> 2-hydroxybutyrate [extracellular] + butyrate [cytosol]. MAR06012, encoded by SLC16A8 or SLC16A6 or SLC16A7 or SLC16A3 or SLC16A1 or SLC16A4 or SLC16A5. PMID 12739169. Closed in the default model.
- 2-hydroxybutyrate [extracellular] + H+ [extracellular] -> 2-hydroxybutyrate [cytosol] + H+ [cytosol]. MAR08075, encoded by SLC16A7 or SLC16A3 or SLC16A1.
- 2-hydroxybutyrate [cytosol] + acetoacetate [extracellular] -> 2-hydroxybutyrate [extracellular] + acetoacetate [cytosol]. MAR06006, encoded by SLC16A8 or SLC16A6 or SLC16A7 or SLC16A3 or SLC16A1 or SLC16A4 or SLC16A5. PMID 12739169. Closed in the default model.
- acetoacetate [cytosol] + pyruvate [extracellular] -> acetoacetate [extracellular] + pyruvate [cytosol]. MAR06000, encoded by SLC16A8 or SLC16A6 or SLC16A7 or SLC16A3 or SLC16A1 or SLC16A4 or SLC16A5. PMID 12739169. Closed in the default model.
- acetoacetate [extracellular] + H+ [extracellular] -> acetoacetate [cytosol] + H+ [cytosol]. MAR04976, encoded by SLC16A8 or SLC16A6 or SLC16A7 or SLC16A3 or SLC16A1 or SLC16A4 or SLC16A5. PMID 12107270, 12739169, 12829793, 17173541, 17245649, 18305372, 18375207, 8476015, 8557697, 9786900. Closed in the default model.
- acetoacetate [cytosol] + formate [extracellular] <-> acetoacetate [extracellular] + formate [cytosol]. MAR06002, encoded by SLC16A8 or SLC16A6 or SLC16A7 or SLC16A3 or SLC16A1 or SLC16A4 or SLC16A5. PMID 12739169.
- acetoacetate [extracellular] + L-lactate [cytosol] -> acetoacetate [cytosol] + L-lactate [extracellular]. MAR06004, encoded by SLC16A8 or SLC16A6 or SLC16A7 or SLC16A3 or SLC16A1 or SLC16A4 or SLC16A5. PMID 12739169. Closed in the default model.
- acetoacetate [cytosol] + propanoate [extracellular] -> acetoacetate [extracellular] + propanoate [cytosol]. MAR06003, encoded by SLC16A8 or SLC16A6 or SLC16A7 or SLC16A3 or SLC16A1 or SLC16A4 or SLC16A5. PMID 12739169. Closed in the default model.
- acetoacetate [extracellular] + AKG [cytosol] -> acetoacetate [cytosol] + AKG [extracellular]. MAR06025, encoded by SLC16A8 or SLC16A6 or SLC16A7 or SLC16A3 or SLC16A1 or SLC16A4 or SLC16A5. PMID 12739169. Closed in the default model.
- acetoacetate [cytosol] + retinoate [extracellular] -> acetoacetate [extracellular] + retinoate [cytosol]. MAR06005, encoded by SLC16A8 or SLC16A6 or SLC16A7 or SLC16A3 or SLC16A1 or SLC16A4 or SLC16A5. PMID 12739169. Closed in the default model.
- acetoacetate [cytosol] + butyrate [extracellular] <-> acetoacetate [extracellular] + butyrate [cytosol]. MAR06046, encoded by SLC16A8 or SLC16A6 or SLC16A7 or SLC16A3 or SLC16A1 or SLC16A4 or SLC16A5. PMID 12739169.
- (R)-3-hydroxybutanoate [cytosol] + acetoacetate [extracellular] -> (R)-3-hydroxybutanoate [extracellular] + acetoacetate [cytosol]. MAR06047, encoded by SLC16A8 or SLC16A6 or SLC16A7 or SLC16A3 or SLC16A1 or SLC16A4 or SLC16A5. PMID 12739169. Closed in the default model.
- acetoacetate [cytosol] + H+ [cytosol] -> acetoacetate [mitochondria] + H+ [mitochondria]. MAR04977, encoded by SLC16A1. PMID 12739169, 18305372.
- acetoacetate [cytosol] + pyruvate [mitochondria] <-> acetoacetate [mitochondria] + pyruvate [cytosol]. MAR05426, no gene assigned.
- L-lactate [cytosol] + pyruvate [extracellular] <-> L-lactate [extracellular] + pyruvate [cytosol]. MAR06018, encoded by SLC16A8 or SLC16A6 or SLC16A7 or SLC16A3 or SLC16A1 or SLC16A4 or SLC16A5. PMID 12739169.
- H+ [extracellular] + L-lactate [extracellular] -> H+ [cytosol] + L-lactate [cytosol]. MAR05998, encoded by SLC16A8 or SLC16A6 or SLC16A7 or SLC16A3 or SLC16A1 or SLC16A4 or SLC16A5. PMID 12739169, 18305372. Closed in the default model.
- acetate [extracellular] + L-lactate [cytosol] -> acetate [cytosol] + L-lactate [extracellular]. MAR06033, encoded by SLC16A8 or SLC16A6 or SLC16A7 or SLC16A3 or SLC16A1 or SLC16A4 or SLC16A5. PMID 12739169. Closed in the default model.
- acetate [cytosol] + propanoate [extracellular] -> acetate [extracellular] + propanoate [cytosol]. MAR06032, encoded by SLC16A8 or SLC16A6 or SLC16A7 or SLC16A3 or SLC16A1 or SLC16A4 or SLC16A5. PMID 12739169. Closed in the default model.
- (R)-3-hydroxybutanoate [cytosol] + acetate [extracellular] -> (R)-3-hydroxybutanoate [extracellular] + acetate [cytosol]. MAR06036, encoded by SLC16A8 or SLC16A6 or SLC16A7 or SLC16A3 or SLC16A1 or SLC16A4 or SLC16A5. PMID 12739169. Closed in the default model.
- acetate [cytosol] + butyrate [extracellular] -> acetate [extracellular] + butyrate [cytosol]. MAR06034, encoded by SLC16A8 or SLC16A6 or SLC16A7 or SLC16A3 or SLC16A1 or SLC16A4 or SLC16A5. PMID 12739169. Closed in the default model.
- butyrate [cytosol] + propanoate [extracellular] -> butyrate [extracellular] + propanoate [cytosol]. MAR06043, encoded by SLC16A8 or SLC16A6 or SLC16A7 or SLC16A3 or SLC16A1 or SLC16A4 or SLC16A5. PMID 12739169. Closed in the default model.
- AKG [cytosol] + butyrate [extracellular] -> AKG [extracellular] + butyrate [cytosol]. MAR06027, encoded by SLC16A8 or SLC16A6 or SLC16A7 or SLC16A3 or SLC16A1 or SLC16A4 or SLC16A5. PMID 12739169. Closed in the default model.
- AKG [extracellular] + 3 Na+ [extracellular] -> AKG [cytosol] + 3 Na+ [cytosol]. MAR05992, encoded by SLC13A3. PMID 12739168, 12915942. Closed in the default model.
- AKG [cytosol] + formate [extracellular] -> AKG [extracellular] + formate [cytosol]. MAR06023, encoded by SLC16A8 or SLC16A6 or SLC16A7 or SLC16A3 or SLC16A1 or SLC16A4 or SLC16A5. PMID 12739169. Closed in the default model.
- (R)-3-hydroxybutanoate [cytosol] + AKG [extracellular] -> (R)-3-hydroxybutanoate [extracellular] + AKG [cytosol]. MAR06029, encoded by SLC16A8 or SLC16A6 or SLC16A7 or SLC16A3 or SLC16A1 or SLC16A4 or SLC16A5. PMID 12739169. Closed in the default model.
- AKG [cytosol] + propanoate [extracellular] -> AKG [extracellular] + propanoate [cytosol]. MAR06024, encoded by SLC16A8 or SLC16A6 or SLC16A7 or SLC16A3 or SLC16A1 or SLC16A4 or SLC16A5. PMID 12739169. Closed in the default model.
- 2-hydroxybutyrate [cytosol] + AKG [extracellular] -> 2-hydroxybutyrate [extracellular] + AKG [cytosol]. MAR06030, encoded by SLC16A8 or SLC16A6 or SLC16A7 or SLC16A3 or SLC16A1 or SLC16A4 or SLC16A5. PMID 12739169. Closed in the default model.
- AKG [cytosol] + L-lactate [extracellular] -> AKG [extracellular] + L-lactate [cytosol]. MAR06026, encoded by SLC16A8 or SLC16A6 or SLC16A7 or SLC16A3 or SLC16A1 or SLC16A4 or SLC16A5. PMID 12739169. Closed in the default model.
- 2-oxoadipate [cytosol] + AKG [extracellular] -> AKG [cytosol] + 2-oxoadipate [extracellular]. Transport of 2-Oxoadipate by Alpha-Ketoglutarate Antiport (EC 3.1.1.4), no gene assigned. Closed in the default model.
- AKG [cytosol] + retinoate [extracellular] -> AKG [extracellular] + retinoate [cytosol]. MAR06028, encoded by SLC16A8 or SLC16A6 or SLC16A7 or SLC16A3 or SLC16A1 or SLC16A4 or SLC16A5. PMID 12739169. Closed in the default model.
- AKG [extracellular] + homovanillate [cytosol] <-> AKG [cytosol] + homovanillate [extracellular]. Transport of Homovanillate by Oat3, encoded by SLC22A8. PMID 11967025, 12679720, 21865262.
- AKG [cytosol] + dehydroepiandrosterone sulfate [extracellular] -> AKG [extracellular] + dehydroepiandrosterone sulfate [cytosol]. MAR09623, encoded by SLC22A7 or SLC22A11. Closed in the default model.
- AKG [extracellular] + 3-Hydroxy-Glutarate [cytosol] <-> AKG [cytosol] + 3-Hydroxy-Glutarate [extracellular]. Transport of 3-Hydroxy-Glutarate, Extracellular, Antiport, encoded by SLC22A8.
- AKG [cytosol] + estrone 3-sulfate [extracellular] -> AKG [extracellular] + estrone 3-sulfate [cytosol]. MAR09624, encoded by SLC22A7 or SLC22A11. Closed in the default model.
- AKG [extracellular] + 2-Hydroxy-Glutarate [cytosol] -> AKG [cytosol] + 2-Hydroxy-Glutarate [extracellular]. Transport of 2-Hydroxy-Glutarate, Extracellular, Antiport, encoded by SLC22A8. Closed in the default model.
- AKG [cytosol] + succinate [mitochondria] <-> AKG [mitochondria] + succinate [cytosol]. MAR04851, encoded by SLC25A10. PMID 14598172, 17173541, 18406340, 10585886, 4424886, 4441366, 5099217, 8329439.
- AKG [cytosol] + malate [mitochondria] <-> AKG [mitochondria] + malate [cytosol]. MAR04852, encoded by SLC25A11. PMID 14598172, 17173541, 18406340, 10585886, 4424886, 4441366, 5099217, 8329439.
- AKG [mitochondria] + citrate [cytosol] + H+ [cytosol] -> AKG [cytosol] + citrate [mitochondria] + H+ [mitochondria]. MAR06286, encoded by SLC25A1. PMID 14598172.
- AKG [cytosol] + Pi [mitochondria] -> AKG [mitochondria] + Pi [cytosol]. MAR06330, encoded by SLC25A10. PMID 14598172, 10585886, 4424886, 4441366, 5099217, 8329439.
- AKG [mitochondria] + H+ [cytosol] + isocitrate [cytosol] -> AKG [cytosol] + H+ [mitochondria] + isocitrate [mitochondria]. MAR06289, encoded by SLC25A1. PMID 14598172.
- AKG [cytosol] + isocitrate [peroxisome] -> AKG [peroxisome] + isocitrate [cytosol]. MAR00713, encoded by HIF1A. PMID 16919238, 14598172, 18406340, 8132483, 16919238, 17173541.
- citrate [cytosol] + isocitrate [mitochondria] <-> citrate [mitochondria] + isocitrate [cytosol]. MAR04972, encoded by SLC25A1. PMID 14598172.
- citrate [mitochondria] + H+ [mitochondria] + malate [cytosol] -> citrate [cytosol] + H+ [cytosol] + malate [mitochondria]. MAR04964, encoded by SLC25A1. PMID 14598172, 18406340, 8132483, 16919238, 17173541.
- citrate [mitochondria] + PEP [cytosol] <-> citrate [cytosol] + PEP [mitochondria]. MAR04971, encoded by SLC25A1. PMID 14598172.
- cis-aconitate [cytosol] + citrate [mitochondria] <-> cis-aconitate [mitochondria] + citrate [cytosol]. MAR06276, encoded by SLC25A1. PMID 14598172.
- cis-aconitate [cytosol] + isocitrate [mitochondria] <-> cis-aconitate [mitochondria] + isocitrate [cytosol]. MAR06277, encoded by SLC25A1. PMID 14598172.
- cis-aconitate [mitochondria] + PEP [cytosol] <-> cis-aconitate [cytosol] + PEP [mitochondria]. MAR06298, encoded by SLC25A1. PMID 14598172.
- AKG [mitochondria] + cis-aconitate [cytosol] + H+ [cytosol] -> AKG [cytosol] + cis-aconitate [mitochondria] + H+ [mitochondria]. MAR06293, encoded by SLC25A1. PMID 14598172.
- AKG [cytosol] -> AKG [peroxisome]. MAR07797, no gene assigned. Closed in the default model.
- AKG [cytosol] + isocitrate [mitochondria] <-> AKG [mitochondria] + isocitrate [cytosol]. Mitochondrial Carrier (Mc) Tcdb:2.A.29.7.2, encoded by SLC25A1. PMID 14598172, 16919238, 17173541, 18406340, 8132483.
- AKG [cytosol] + citrate [mitochondria] <-> AKG [mitochondria] + citrate [cytosol]. Mitochondrial Carrier (Mc) Tcdb:2.A.29.7.2, encoded by SLC25A1. PMID 14598172, 16919238, 17173541, 18406340, 8132483.
- AKG [cytosol] + cis-aconitate [mitochondria] <-> AKG [mitochondria] + cis-aconitate [cytosol]. Mitochondrial Carrier (Mc) Tcdb:2.A.29.7.2, encoded by SLC25A1. PMID 14598172, 16919238, 17173541, 18406340, 8132483.
- cis-aconitate [cytosol] + H+ [cytosol] + succinate [mitochondria] -> cis-aconitate [mitochondria] + H+ [mitochondria] + succinate [cytosol]. MAR06294, encoded by SLC25A1. PMID 14598172.
- cis-aconitate [mitochondria] + succinate [cytosol] <-> cis-aconitate [cytosol] + succinate [mitochondria]. Mitochondrial Carrier (Mc) Tcdb:2.A.29.7.2, encoded by SLC25A1. PMID 14598172, 16919238, 17173541, 18406340, 8132483.
- cis-aconitate [cytosol] + H+ [cytosol] + malate [mitochondria] -> cis-aconitate [mitochondria] + H+ [mitochondria] + malate [cytosol]. MAR06295, encoded by SLC25A1. PMID 14598172.
- cis-aconitate [mitochondria] + malate [cytosol] <-> cis-aconitate [cytosol] + malate [mitochondria]. Mitochondrial Carrier (Mc) Tcdb:2.A.29.7.2, encoded by SLC25A1. PMID 14598172, 16919238, 17173541, 18406340, 8132483.
- cis-aconitate [cytosol] + H+ [cytosol] + oxalate [mitochondria] -> cis-aconitate [mitochondria] + H+ [mitochondria] + oxalate [cytosol]. MAR06296, encoded by SLC25A1. PMID 14598172.
- cis-aconitate [mitochondria] + oxalate [cytosol] <-> cis-aconitate [cytosol] + oxalate [mitochondria]. Mitochondrial Carrier (Mc) Tcdb:2.A.29.7.2, encoded by SLC25A1. PMID 14598172, 16919238, 17173541, 18406340, 8132483.
- cis-aconitate [cytosol] + 3 Na+ [cytosol] -> 3 Na+ [extracellular] + cis-aconitate [extracellular]. Transport of Cis-Aconitate, Extracellular, no gene assigned. Closed in the default model.
- citrate [cytosol] + H+ [cytosol] + oxalate [mitochondria] -> citrate [mitochondria] + H+ [mitochondria] + oxalate [cytosol]. MAR06288, encoded by SLC25A1. PMID 14598172.
- citrate [mitochondria] -> citrate [cytosol]. MAR04957, no gene assigned.
- citrate [cytosol] + H+ [cytosol] + succinate [mitochondria] -> citrate [mitochondria] + H+ [mitochondria] + succinate [cytosol]. MAR06287, encoded by SLC25A1. PMID 14598172.
- citrate [cytosol] + malate [mitochondria] <-> citrate [mitochondria] + malate [cytosol]. Citrate Transport, Mitochondrial (EC 4.2.1.56), encoded by SLC25A1. PMID 14598172.
- citrate [cytosol] + succinate [mitochondria] <-> citrate [mitochondria] + succinate [cytosol]. Mitochondrial Carrier (Mc) Tcdb:2.A.29.7.2, encoded by SLC25A1. PMID 14598172, 16919238, 17173541, 18406340, 8132483.
- citrate [mitochondria] + oxalate [cytosol] <-> citrate [cytosol] + oxalate [mitochondria]. Mitochondrial Carrier (Mc) Tcdb:2.A.29.7.2, encoded by SLC25A1. PMID 14598172, 16919238, 17173541, 18406340, 8132483.
- H+ [cytosol] + isocitrate [cytosol] + oxalate [mitochondria] -> H+ [mitochondria] + isocitrate [mitochondria] + oxalate [cytosol]. MAR06292, encoded by SLC25A1. PMID 14598172.
- isocitrate [mitochondria] + PEP [cytosol] <-> isocitrate [cytosol] + PEP [mitochondria]. MAR06297, encoded by SLC25A1. PMID 14598172.
- H+ [cytosol] + isocitrate [cytosol] + succinate [mitochondria] -> H+ [mitochondria] + isocitrate [mitochondria] + succinate [cytosol]. MAR06290, encoded by SLC25A1. PMID 14598172.
- isocitrate [mitochondria] + malate [cytosol] <-> isocitrate [cytosol] + malate [mitochondria]. Mitochondrial Carrier (Mc) Tcdb:2.A.29.7.2, encoded by SLC25A1. PMID 14598172, 16919238, 17173541, 18406340, 8132483.
- H+ [cytosol] + isocitrate [cytosol] + malate [mitochondria] -> H+ [mitochondria] + isocitrate [mitochondria] + malate [cytosol]. MAR06291, encoded by SLC25A1. PMID 14598172.
- isocitrate [mitochondria] + succinate [cytosol] <-> isocitrate [cytosol] + succinate [mitochondria]. Mitochondrial Carrier (Mc) Tcdb:2.A.29.7.2, encoded by SLC25A1. PMID 14598172, 16919238, 17173541, 18406340, 8132483.
- isocitrate [cytosol] <-> isocitrate [peroxisome]. MAR06986, no gene assigned.
- isocitrate [mitochondria] + oxalate [cytosol] <-> isocitrate [cytosol] + oxalate [mitochondria]. Mitochondrial Carrier (Mc) Tcdb:2.A.29.7.2, encoded by SLC25A1. PMID 14598172, 16919238, 17173541, 18406340, 8132483.
- isocitrate [extracellular] <-> isocitrate [cytosol]. Transport of Isocitrate, no gene assigned.
- fumarate [cytosol] + succinate [mitochondria] <-> fumarate [mitochondria] + succinate [cytosol]. MAR04854, encoded by SLC25A10. PMID 14598172, 17173541, 18406340, 10585886, 4424886, 4441366, 5099217, 8329439.
- fumarate [cytosol] + malate [mitochondria] <-> fumarate [mitochondria] + malate [cytosol]. MAR04855, encoded by SLC25A11. PMID 14598172, 17173541, 18406340, 10585886, 4424886, 4441366, 5099217, 8329439.
- fumarate [cytosol] + thiosulfate [mitochondria] <-> fumarate [mitochondria] + thiosulfate [cytosol]. MAR06521, encoded by SLC25A10.
- fumarate [cytosol] + sulfite [mitochondria] <-> fumarate [mitochondria] + sulfite [cytosol]. MAR08741, encoded by SLC25A10.
- fumarate [cytosol] + sulfate [mitochondria] <-> fumarate [mitochondria] + sulfate [cytosol]. MAR08742, encoded by SLC25A10.
- 2 ATP [cytosol] + 2 H2O [cytosol] + sulfate [cytosol] -> 2 ADP [cytosol] + 2 H+ [cytosol] + 2 Pi [cytosol] + sulfate [extracellular]. MAR01913, no gene assigned. PMID 15297262. Closed in the default model.
- HCO3- [cytosol] + sulfate [extracellular] -> HCO3- [extracellular] + sulfate [cytosol]. MAR01914, encoded by SLC26A3 or SLC26A8 or SLC26A1 or SLC26A7 or SLC26A2 or SLC26A9 or SLC26A11. PMID 12759755. Closed in the default model.
- glutathionyl-leukotriene C4 [cytosol] + HCO3- [cytosol] + sulfochenodeoxycholate [extracellular] <-> glutathionyl-leukotriene C4 [extracellular] + HCO3- [extracellular] + sulfochenodeoxycholate [cytosol]. MAR06092, encoded by SLCO1A2 and SLCO1B3. PMID 11076394, 11076396, 14579113.
- dehydroepiandrosterone sulfate [extracellular] + glutathionyl-leukotriene C4 [cytosol] + HCO3- [cytosol] <-> dehydroepiandrosterone sulfate [cytosol] + glutathionyl-leukotriene C4 [extracellular] + HCO3- [extracellular]. MAR06133, encoded by SLCO1B1. PMID 14579113, 11076396.
- dehydroepiandrosterone sulfate [cytosol] -> dehydroepiandrosterone sulfate [endoplasmic reticulum]. MAR07951, no gene assigned. Closed in the default model.
- ATP [cytosol] + dehydroepiandrosterone sulfate [cytosol] + H2O [cytosol] -> ADP [cytosol] + dehydroepiandrosterone sulfate [extracellular] + H+ [cytosol] + Pi [cytosol]. Dhea Transport by ABCa11, encoded by ABCC11. Closed in the default model.
- dehydroepiandrosterone sulfate [extracellular] + HCO3- [cytosol] + S-glutathionyl-2-4-dinitrobenzene [cytosol] -> dehydroepiandrosterone sulfate [cytosol] + HCO3- [extracellular] + S-glutathionyl-2-4-dinitrobenzene [extracellular]. MAR06134, encoded by SLCO1B1. PMID 14579113, 11076396. Closed in the default model.
- 20-hydroxy-arachidonate [cytosol] + glutathionyl-leukotriene C4 [extracellular] + HCO3- [extracellular] -> 20-hydroxy-arachidonate [extracellular] + glutathionyl-leukotriene C4 [cytosol] + HCO3- [cytosol]. MAR06142, encoded by SLCO1B1. PMID 14579113, 11076396. Closed in the default model.
- glutathionyl-leukotriene C4 [cytosol] + HCO3- [cytosol] + noradrenaline [extracellular] -> glutathionyl-leukotriene C4 [extracellular] + HCO3- [extracellular] + noradrenaline [cytosol]. MAR01898, encoded by SLC7A9 or SLCO1A2 or SLCO1B3. PMID 14579113. Closed in the default model.
- 20-hydroxy-arachidonate [cytosol] + HCO3- [extracellular] + S-glutathionyl-2-4-dinitrobenzene [extracellular] -> 20-hydroxy-arachidonate [extracellular] + HCO3- [cytosol] + S-glutathionyl-2-4-dinitrobenzene [cytosol]. MAR06143, encoded by SLCO1B1. PMID 14579113, 11076396. Closed in the default model.
- HCO3- [cytosol] + taurocholate [extracellular] -> HCO3- [extracellular] + taurocholate [cytosol]. MAR01878, encoded by SLCO1A2 or SLCO4A1 or SLCO1B3 or SLCO1B1. Closed in the default model.
- 20-hydroxy-arachidonate [cytosol] + HCO3- [extracellular] + S-glutathionyl-ethacrynic acid [extracellular] -> 20-hydroxy-arachidonate [extracellular] + HCO3- [cytosol] + S-glutathionyl-ethacrynic acid [cytosol]. MAR06144, encoded by SLCO1B1. PMID 14579113, 11076396. Closed in the default model.
- HCO3- [cytosol] + noradrenaline [extracellular] + S-glutathionyl-2-4-dinitrobenzene [cytosol] -> HCO3- [extracellular] + noradrenaline [cytosol] + S-glutathionyl-2-4-dinitrobenzene [extracellular]. MAR01899, encoded by SLC7A9 or SLCO1A2 or SLCO1B3. PMID 14579113. Closed in the default model.
- GSH [cytosol] + HCO3- [cytosol] + leukotriene B4 [extracellular] <-> GSH [extracellular] + HCO3- [extracellular] + leukotriene B4 [cytosol]. MAR06222, encoded by SLCO2A1. PMID 11076394, 11076396, 14579113.
- GSH [cytosol] + HCO3- [cytosol] + prostaglandin B2 [extracellular] <-> GSH [extracellular] + HCO3- [extracellular] + prostaglandin B2 [cytosol]. MAR06227, encoded by SLCO2A1. PMID 11076394, 11076396, 14579113.
- GSH [cytosol] + HCO3- [cytosol] + prostaglandin F1alpha [extracellular] <-> GSH [extracellular] + HCO3- [extracellular] + prostaglandin F1alpha [cytosol]. MAR06235, encoded by SLCO2A1. PMID 11076394, 11076396, 14579113.
- chloride [cytosol] + H+ [cytosol] + HCO3- [extracellular] + Na+ [extracellular] -> chloride [extracellular] + H+ [extracellular] + HCO3- [cytosol] + Na+ [cytosol]. Bicarbonate Transport (HCl/ (Hcl/NaHCO3 Exchange), encoded by SLC4A8 or SLC4A10. PMID 14722772. Closed in the default model.
- 2 chloride [extracellular] + K+ [extracellular] + Na+ [extracellular] -> 2 chloride [cytosol] + K+ [cytosol] + Na+ [cytosol]. MAR04956, encoded by SLC12A2 or SLC12A1. PMID 12739168, 8640224.
- chloride [cytosol] + K+ [cytosol] -> chloride [extracellular] + K+ [extracellular]. MAR05990, encoded by SLC12A7 or SLC12A4 or SLC12A5 or SLC12A6. PMID 12739168, 8663127. Closed in the default model.
- chloride [extracellular] + 2 Na+ [extracellular] + taurine [extracellular] -> chloride [cytosol] + 2 Na+ [cytosol] + taurine [cytosol]. MAR05454, encoded by SLC6A6. PMID 12719981.
- betaine [extracellular] + chloride [extracellular] + Na+ [extracellular] <-> betaine [cytosol] + chloride [cytosol] + Na+ [cytosol]. Betaine Transport by Bgt, encoded by SLC6A12.
- betaine [cytosol] <-> betaine [mitochondria]. MAR08890, no gene assigned.
- chloride [cytosol] + 3 Na+ [cytosol] + 2-methylbutyrylglycine [cytosol] -> chloride [extracellular] + 3 Na+ [extracellular] + 2-methylbutyrylglycine [extracellular]. 2-Methylbutyrylglycine Transport, Extracellular, encoded by SLC6A5. PMID 16899062, 2345678, 15817498, 12719981. Closed in the default model.
- chloride [extracellular] + glycine [extracellular] + 2 Na+ [extracellular] -> chloride [cytosol] + glycine [cytosol] + 2 Na+ [cytosol]. MAR05455, encoded by SLC6A9 or SLC6A14. PMID 12719981. Closed in the default model.
- chloride [cytosol] + 3 Na+ [cytosol] + 3-methylcrotonoylglycine [cytosol] -> chloride [extracellular] + 3 Na+ [extracellular] + 3-methylcrotonoylglycine [extracellular]. 3-Methyl-Crotonyl-Glycine Transport, Extracellular, encoded by SLC6A5. PMID 20649585, 12719981. Closed in the default model.
- chloride [extracellular] + glycine [extracellular] + 3 Na+ [extracellular] -> chloride [cytosol] + glycine [cytosol] + 3 Na+ [cytosol]. MAR05457, encoded by SLC6A5. Closed in the default model.
- chloride [cytosol] + 3 Na+ [cytosol] + isovalerylglycine [cytosol] <-> chloride [extracellular] + 3 Na+ [extracellular] + isovalerylglycine [extracellular]. Isovalerylglycine Transport, Extracellular, encoded by SLC6A5. PMID 20649585, 12719981.
- chloride [extracellular] -> chloride [cytosol]. MAR06058, encoded by SLC26A7 or SLC26A9. PMID 12811560. Closed in the default model.
- chloride [cytosol] -> chloride [mitochondria]. CLCFTRtm, no gene assigned. Closed in the default model.
- hydroxide [cytosol] + chloride [mitochondria] -> chloride [cytosol] + hydroxide [mitochondria]. Chloride Hydroxide Mitochondrial Transport, no gene assigned. Closed in the default model.
- 2 hydroxide [mitochondria] + thiamin-PP [cytosol] -> 2 hydroxide [cytosol] + thiamin-PP [mitochondria]. MAR08747, no gene assigned. Closed in the default model.
- 2 chloride [extracellular] + hydroxide [cytosol] -> 2 chloride [cytosol] + hydroxide [extracellular]. MAR06533, encoded by SLC26A6. Closed in the default model.
- 5-formyl-THF [cytosol] + hydroxide [extracellular] <-> 5-formyl-THF [extracellular] + hydroxide [cytosol]. MAR07682, encoded by SLC19A1. PMID 9602167.
- 5-formyl-THF [extracellular] + H2O [cytosol] <-> 5-formyl-THF [cytosol] + H2O [extracellular]. 5-Formyltetrahydrofolate Transport via Anion Exchange, encoded by SLC19A1. PMID 11375437, 14770311.
- 5-methyl-THF [cytosol] + hydroxide [extracellular] <-> 5-methyl-THF [extracellular] + hydroxide [cytosol]. MAR07683, encoded by SLC19A1. PMID 9602167.
- 5-methyl-THF [extracellular] + H2O [cytosol] <-> 5-methyl-THF [cytosol] + H2O [extracellular]. 5-Methyltetrahydrofolate Transport via Anion Exchange, encoded by SLC19A1. PMID 11375437, 14770311.
- 5-methyl-THF [cytosol] -> 5-methyl-THF [extracellular]. MAR03916, encoded by FOLR1 or FOLR3. Closed in the default model.
- folate [cytosol] + hydroxide [extracellular] <-> folate [extracellular] + hydroxide [cytosol]. MAR07684, encoded by SLC19A1. PMID 9602167.
- folate [extracellular] -> folate [cytosol]. MAR05007, encoded by FOLR1 or FOLR3 or FOLR2. PMID 14739191, 14977409, 14998787, 16109384, 16171773, 16750224. Closed in the default model.
- folate [cytosol] -> folate [mitochondria]. MAR05006, no gene assigned. PMID 14739191, 14977409, 14998787, 16109384, 16171773, 16750224.
- folate [extracellular] + H2O [cytosol] <-> folate [cytosol] + H2O [extracellular]. Folate Transport via Anion Antiport (EC 3.1.3.11), encoded by SLC19A1. PMID 11375437, 14770311.
- ATP [cytosol] + folate [cytosol] + H2O [cytosol] -> ADP [cytosol] + folate [extracellular] + H+ [cytosol] + Pi [cytosol]. Folate Transport by ABCa11, encoded by ABCB4 or ABCC2 or ABCC1 or ABCC5 or ABCG2 or ABCC11 or ABCC4. Closed in the default model.
- folate [extracellular] + H+ [extracellular] -> folate [cytosol] + H+ [cytosol]. Transport of Folate, encoded by SLC46A1. PMID 19762432. Closed in the default model.
- folate [extracellular] + sulfate [cytosol] <-> folate [cytosol] + sulfate [extracellular]. Folate Transport by Oats, encoded by SLC22A7 or SLC22A8 or SLC22A11.
- 2 HCO3- [cytosol] + sulfate [extracellular] -> 2 HCO3- [extracellular] + sulfate [cytosol]. MAR04946, encoded by SLC26A3 or SLC26A8 or SLC26A1 or SLC26A7 or SLC26A2 or SLC26A9 or SLC26A11. PMID 12759755. Closed in the default model.
- HCO3- [extracellular] + PEP [cytosol] <-> HCO3- [cytosol] + PEP [extracellular]. Transport of Phosphoenolpyruvate (EC 1.5.1.2), no gene assigned.

Subsystem: Transport reactions